Geraniol degradation in Escherichia coli KTE179
Subsystem of AGORA2 Escherichia coli KTE179, a genome-scale metabolic model of Escherichia coli KTE179, version 2.01. It holds 4 reactions and 9 genes.

1. geranyl-diphosphate diphosphate-lyase [(3R)-linalool-forming]
   Geranyl diphosphate + H2O <=> (3R)-Linalool + Diphosphate  (cytosol)
   Genes: WKW_RS19020 or WP_001295939.1

2. geranial:NAD+ oxidoreductase
   H2O + NAD+ + trans-Citral <=> Geranic acid + 2 H+ + NADH  (cytosol)
   Genes: WP_000799949.1 or WP_001289178.1 or WKW_RS06160

3. 3-hydroxy-5-methylhex-4-enoyl-CoA:NAD+ oxidoreductase
   3-Hydroxy-5-methylhex-4-enoyl-CoA + NAD+ <=> 5-Methyl-3-oxo-4-hexenoyl-CoA + H+ + NADH  (cytosol)
   Genes: WKW_RS03955 or WKW_RS12190

4. 3-hydroxy-3-(4-methylpent-3-en-1-yl)glutaryl-CoA acetate-lyase
   3-Hydroxy-3-(4-methylpent-3-en-1-yl)glutaryl-CoA <=> 7-Methyl-3-oxo-6-octenoyl-CoA + Acetate  (cytosol)
   Genes: WP_000224714.1 or WKW_RS07215

Genes: WKW_RS19020, WP_001295939.1, WP_000799949.1, WP_001289178.1, WKW_RS06160, WKW_RS03955, WKW_RS12190, WP_000224714.1, WKW_RS07215